EMBL GEMs Bartonella quintana str Toulouse: Glycine and Serine Metabolism
Organism: Bartonella quintana str Toulouse
7 reactions and 3 genes.
The model file names no subsystems; reactions are grouped by the subsystem or pathway that their identifiers have in BiGG, VMH, KEGG or MetaCyc, so a group may be only a fragment of its pathway.

1. Alanine glyoxylate aminotransferase  irreversible (AGTi), EC 2.6.1.44
   L-Alanine + Glyoxylate <-> Glycine + Pyruvate  (cytosol)

2. Glycine hydroxymethyltransferase, reversible (GHMT2r), EC 2.1.2.1
   L-Serine + 5,6,7,8-Tetrahydrofolate <-> Glycine + H2O + 5,10-Methylenetetrahydrofolate  (cytosol)
   Genes: WP_011179308.1

3. Glycine C-acetyltransferase (GLYAT), EC 2.3.1.37
   Acetyl-CoA + Glycine <-> L-2-Amino-3-oxobutanoate + Coenzyme A  (cytosol)

4. Phosphoglycerate dehydrogenase (PGCD), EC 1.1.1.95
   3-Phospho-D-glycerate + Nicotinamide adenine dinucleotide -> 3-Phosphohydroxypyruvate + H+ + Nicotinamide adenine dinucleotide - reduced  (cytosol)

5. Phosphoserine transaminase (PSERT), EC 2.6.1.52
   3-Phosphohydroxypyruvate + L-Glutamate -> 2-Oxoglutarate + O-Phospho-L-serine  (cytosol)
   Genes: WP_011179079.1

6. D-serine deaminase (SERD_D), EC 4.3.1.18
   D-Serine -> Ammonium + Pyruvate  (cytosol)
   Genes: WP_011179453.1

7. L-serine deaminase (SERD_L), EC 4.3.1.19
   L-Serine -> Ammonium + Pyruvate  (cytosol)
   Genes: WP_011179453.1